One subsystem of AGORA2 Escherichia coli FVEC1302, a genome-scale metabolic model of Escherichia coli FVEC1302, version 2.01: 20 reactions and 22 genes.

1. acetyl-CoA C-acyltransferase (butanoyl-CoA) (r), EC 2.3.1.16
   Acetyl-CoA + Butanoyl-CoA ⇌ 3-Oxohexanoyl-CoA + CoA  (cytosol)
   Genes: (ECFG_RS09455 or WP_000438702.1 or ECFG_RS10025 or ECFG_RS01035 or WP_000531919.1) or (WP_000786526.1 or ECFG_RS10025 or WP_000656042.1 or ECFG_RS01035 or ECFG_RS09455 or ECFG_RS06625)
   MetaNetX MNXR343

2. acetyl-CoA C-acyltransferase (hexanoyl-CoA) (r), EC 2.3.1.16
   Acetyl-CoA + Hexanoyl-CoA (n-C6:0CoA) ⇌ 3-Oxooctanoyl-CoA + CoA  (cytosol)
   Genes: WP_000438702.1 or ECFG_RS09455 or WP_000531919.1 or ECFG_RS01035 or ECFG_RS10025
   MetaNetX MNXR344

3. acetyl-CoA C-acyltransferase (octanoyl-CoA) (r), EC 2.3.1.16
   Acetyl-CoA + Octanoyl-CoA (n-C8:0CoA) ⇌ 3-Oxodecanoyl-CoA + CoA  (cytosol)
   Genes: ECFG_RS01035 or ECFG_RS10025 or WP_000531919.1 or WP_000438702.1 or ECFG_RS09455
   MetaNetX MNXR345

4. acetyl-CoA C-acyltransferase (decanoyl-CoA) (r), EC 2.3.1.16
   Acetyl-CoA + Decanoyl-CoA (n-C10:0CoA) ⇌ 3-Oxododecanoyl-CoA + CoA  (cytosol)
   Genes: ECFG_RS09455 or WP_000438702.1 or ECFG_RS10025 or ECFG_RS01035 or WP_000531919.1
   MetaNetX MNXR346

5. acetyl-CoA C-acyltransferase (dodecanoyl-CoA) (r), EC 2.3.1.16
   Acetyl-CoA + Dodecanoyl-CoA (n-C12:0CoA) ⇌ 3-Oxotetradecanoyl-CoA + CoA  (cytosol)
   Genes: WP_000531919.1 or ECFG_RS10025 or ECFG_RS01035 or ECFG_RS09455 or WP_000438702.1
   MetaNetX MNXR347

6. acetyl-CoA C-acyltransferase (tetradecanoyl-CoA) (r), EC 2.3.1.16
   Acetyl-CoA + Tetradecanoyl-CoA (n-C14:0CoA) ⇌ 3-oxopalmitoyl-CoA(4-) + CoA  (cytosol)
   Genes: WP_000531919.1 or ECFG_RS10025 or ECFG_RS01035 or ECFG_RS09455 or WP_000438702.1
   MetaNetX MNXR348

7. O-Acylcarnitine acylhydrolase
   H2O + O-Acylcarnitine ⇌ R total + L-Carnitine + H+  (cytosol)
   Genes: ECFG_RS17830 or WP_000815435.1

8. crotonobetainyl-CoA: carnitine CoA transferase, EC 2.8.3.21
   L-Carnitine + crotonobetainyl-CoA ⇌ L-Carnitinyl-CoA + crotonobetaine  (cytosol)
   Genes: ECFG_RS22090
   MetaNetX MNXR94174

9. Butyrobetainyl-CoA conversion to crotonobetainyl-CoA
   gamma-butyrobetainyl-CoA + NAD+ ⇌ crotonobetainyl-CoA + H+ + NADH  (cytosol)

10. Acylcoa Hydrolase, Cis, Cis-11, 14-Eicosadienoyl Coenzyme A
   cis,cis-11,14-eicosadienoyl-CoA + H2O → CoA + Cis,Cis-11,14-Eicosadienoic Acid + H+  (cytosol)
   Genes: ECFG_RS10370 or WP_000425460.1 or WP_000419039.1 or ECFG_RS0124955

11. (13Z,16Z)-Docosadi-13,16-enoyl-CoA hydrolase
   (13Z,16Z)-Docosadi-13,16-enoyl-CoA + H2O ⇌ CoA + 13,16-Docosadienoic acid + 2 H+  (cytosol)
   Genes: WP_000425460.1 or WP_000419039.1 or ECFG_RS10370 or ECFG_RS0124955

12. fatty-acyl-ACP hydrolase, EC 3.1.2.21
   H2O + Octanoyl-ACP (n-C8:0ACP) → acyl carrier protein + H+ + octanoate (n-C8:0)  (cytosol)
   Genes: WP_000419039.1 or WP_000425460.1 or ECFG_RS10370 or ECFG_RS0124955
   MetaNetX MNXR82687

13. Acetyl Coenzyme A Acp Transacylase, EC 2.3.1.38
   acyl carrier protein + Acetyl-CoA ⇌ Acetyl-ACP + CoA  (cytosol)
   Genes: ECFG_RS16030 and ECFG_RS16050
   MetaNetX MNXR35617

14. fatty-acyl-ACP hydrolase
   Decanoyl-ACP (n-C10:0ACP) + H2O ⇌ acyl carrier protein + caprate + H+  (cytosol)
   Genes: ECFG_RS0124955 or ECFG_RS10370 or WP_000419039.1 or WP_000425460.1

15. Malonyl Coenzyme A-Acp Transacylase, EC 2.3.1.85
   acyl carrier protein + Malonyl-CoA ⇌ CoA + Malonyl-[acyl-carrier protein]  (cytosol)
   Genes: ECFG_RS16045
   MetaNetX MNXR35619

16. (3S)-3-Hydroxyacyl-CoA:NAD+ oxidoreductase
   (S)-3-Hydroxyacyl-CoA + NAD+ ⇌ 3-Oxoacyl-CoA + H+ + NADH  (cytosol)
   Genes: ECFG_RS09460 or ECFG_RS01030

17. Palmitoyl Coenzyme A Hydrolase, EC 3.1.2.2
   clupanodonyl CoA + H2O → clupanodonic acid + CoA + H+  (cytosol)
   Genes: ECFG_RS10370 or WP_000425460.1 or WP_000419039.1 or ECFG_RS0124955

18. Palmitoyl Coenzyme A Hydrolase, EC 3.1.2.2
   11Z,14Z,17Z-Eicosatrienoyl Coenzyme A + H2O → 11,14,17-Eicosatrienoic acid + CoA + H+  (cytosol)
   Genes: ECFG_RS10370 or WP_000425460.1 or WP_000419039.1 or ECFG_RS0124955

19. Palmitoyl Coenzyme A Hydrolase, EC 3.1.2.2
   adrenyl coenzyme A + H2O → adrenic acid + CoA + H+  (cytosol)
   Genes: ECFG_RS0124955 or ECFG_RS10370 or WP_000419039.1 or WP_000425460.1

20. Palmitoyl-CoA:retinol O-acyltransferase
   O2 + Palmitoyl-CoA (n-C16:0CoA) + All-trans-Retinol → Retinyl Palmitate + CoA + H2O  (cytosol)
   Genes: WP_000086716.1 or ECFG_RS09675

Genes: ECFG_RS09455, WP_000438702.1, ECFG_RS10025, ECFG_RS01035, WP_000531919.1, WP_000786526.1, WP_000656042.1, ECFG_RS06625, ECFG_RS17830, WP_000815435.1, ECFG_RS16030, ECFG_RS16050, ECFG_RS10370, WP_000425460.1, WP_000419039.1, ECFG_RS0124955, ECFG_RS22090, ECFG_RS09460, ECFG_RS01030, ECFG_RS16045, WP_000086716.1, ECFG_RS09675

Subsystem: Fatty acid oxidation